GCA_006742065.1 (dienerlab/2026_strain_course): adenosine deoxyribonucleotides de novo biosynthesis II
Organism: an organism or community that the file does not name
21 reactions and 5 genes.

- ATP + 2'-Deoxy-5-hydroxymethylcytidine-5'-diphosphate ⇌ ADP + 2'-Deoxy-5-hydroxymethylcytidine-5'-triphosphate in the cytosol. ATP:2'-deoxy-5-hydroxymethylcytidine-5'-diphosphate phosphotransferase (EC 2.7.4.6), encoded by AP019716_1_193. KEGG R00139; MetaNetX MNXR106405.
- ATP + UDP ⇌ ADP + UTP in the cytosol. ATP:UDP phosphotransferase (EC 2.7.4.6), encoded by AP019716_1_193. KEGG R00156; MetaNetX MNXR101935.
- H+ + UTP + Formate → H2O + CO2 + dUTP in the cytosol. Anaerobic Uridine desoxribonucleotide-triphosphate reductase (EC 1.1.98.6), encoded by AP019716_1_85 or AP019717_1_366.
- ATP + dUDP ⇌ ADP + dUTP in the cytosol. ATP:dUDP phosphotransferase (EC 2.7.4.6), encoded by AP019716_1_193. KEGG R02331; MetaNetX MNXR101938.
- ATP + GDP ⇌ ADP + GTP in the cytosol. ATP:GDP phosphotransferase (EC 2.7.4.6), encoded by AP019716_1_193. KEGG R00330; MetaNetX MNXR96119.
- ATP + NDP ⇌ ADP + NTP in the cytosol. ATP:nucleoside-diphosphate phosphotransferase (EC 2.7.4.6), encoded by AP019716_1_193. KEGG R00331; MetaNetX MNXR106478.
- ATP + CDP ⇌ ADP + CTP in the cytosol. ATP:CDP phosphotransferase (EC 2.7.4.6), encoded by AP019716_1_193. KEGG R00570; MetaNetX MNXR101936.
- H+ + Formate + CTP → H2O + CO2 + dCTP in the cytosol. Anaerobic Cytosine desoxribonucleotide-triphosphate reductase (EC 1.1.98.6), encoded by AP019716_1_85 or AP019717_1_366.
- ATP + dCDP ⇌ ADP + dCTP in the cytosol. ATP:dCDP phosphotransferase (EC 2.7.4.6), encoded by AP019716_1_193. KEGG R02326; MetaNetX MNXR101939.
- ATP + IDP ⇌ ADP + ITP in the cytosol. ATP:IDP phosphotransferase (EC 2.7.4.6), encoded by AP019716_1_193. KEGG R00722; MetaNetX MNXR101941.
- ATP + dTDP ⇌ ADP + TTP in the cytosol. ATP:dTDP phosphotransferase (EC 2.7.4.6), encoded by AP019716_1_193. KEGG R02093; MetaNetX MNXR101937.
- ATP + dIDP ⇌ ADP + dITP in the cytosol. ATP:dIDP phosphotransferase (EC 2.7.4.6), encoded by AP019716_1_193. KEGG R03530; MetaNetX MNXR101934.
- H+ + ATP + Formate → H2O + CO2 + dATP in the cytosol. Anaerobic Adenosine desoxribonucleotide-triphosphate reductase (EC 1.1.98.6), encoded by AP019716_1_85 or AP019717_1_366.
- ATP + dADP ⇌ ADP + dATP in the cytosol. ATP:dADP phosphotransferase (EC 2.7.4.6), encoded by AP019716_1_193. KEGG R01137; MetaNetX MNXR101940.
- H+ + Formate + GTP → H2O + CO2 + dGTP in the cytosol. Anaerobic Guanine desoxribonucleotide-triphosphate reductase (EC 1.1.98.6), encoded by AP019716_1_85 or AP019717_1_366.
- ATP + dGDP ⇌ ADP + dGTP in the cytosol. ATP:dGDP phosphotransferase (EC 2.7.4.6), encoded by AP019716_1_193. KEGG R01857; MetaNetX MNXR96118.
- ADP + trdrd → H2O + dADP + trdox in the cytosol. 2'-Deoxyadenosine 5'-diphosphate:oxidized-thioredoxin 2'-oxidoreductase (EC 1.17.4.1), encoded by AP019716_1_216 and AP019716_1_217. KEGG R02017; MetaNetX MNXR104060.
- H2O + trdox + 2'-Deoxyribonucleoside diphosphate ⇌ trdrd + Ribonucleoside diphosphate in the cytosol. 2'-Deoxyribonucleoside diphosphate:oxidized-thioredoxin 2'-oxidoreductase (EC 1.17.4.1), encoded by AP019716_1_216 and AP019716_1_217. KEGG R04294; MetaNetX MNXR108790.
- GDP + trdrd → H2O + dGDP + trdox in the cytosol. 2'-Deoxyguanosine 5'-diphosphate:oxidized-thioredoxin 2'-oxidoreductase (EC 1.17.4.1), encoded by AP019716_1_216 and AP019716_1_217. KEGG R02019; MetaNetX MNXR104062.
- UDP + trdrd → H2O + dUDP + trdox in the cytosol. 2'-Deoxyuridine 5'-diphosphate:oxidized-thioredoxin 2'-oxidoreductase (EC 1.17.4.1), encoded by AP019716_1_216 and AP019716_1_217. KEGG R02018; MetaNetX MNXR104066.
- CDP + trdrd → H2O + dCDP + trdox in the cytosol. 2'-Deoxycytidine diphosphate:oxidized-thioredoxin 2'-oxidoreductase (EC 1.17.4.1), encoded by AP019716_1_216 and AP019716_1_217. KEGG R02024; MetaNetX MNXR104064.